One subsystem of iJN1463_naringenin_mod (SBGlab/introduccion_a_FLYCOP), a genome-scale metabolic model of Pseudomonas putida KT2440: 3 reactions and 2 genes.
The model file names no subsystems; reactions are grouped by the subsystem or pathway that their identifiers have in BiGG, VMH, KEGG or MetaCyc, so a group may be only a fragment of its pathway.

1. Inorganic diphosphatase
   H2O + Diphosphate → 2 Phosphate  (cytosol)
   Genes: PP_0538

2. Polyphosphate utilization  GDP dependent
   47 GDP + Polyphosphate 50 → 47 GTP + Inorganic triphosphate  (cytosol)
   Genes: PP_5217

3. Polyphosphate kinase  PolyP synthesis
   47 ATP + Inorganic triphosphate ⇌ 47 ADP + Polyphosphate 50  (cytosol)
   Genes: PP_5217

Subsystem: Inorganic polyphosphates metabolism